Organism: Saccharomyces cerevisiae
Category: Metabolite Pathway / Metabolic

## Description
The biosynthesis of cardiolipin (CL) begins in the endoplasmic reticulum. Glycerone phosphate interacts with an NADPH resulting in the release of NADP and glycerol 3-phosphate. Glycerol 3-phosphate reacts with glycerol-3-phosphate O-acyltransferase resulting in the release of 1-acyl-sn-glycerol 3-phosphate (lysophosphatidic acid or LysoPA). The resulting compound reacts with an acyl-CoA via lysophosphatidate acyltransferase, resulting in the release of a phosphatidic acid (PA or 1,2-diacyl-sn-glycerol 3-phosphate). Phosphatidic acid is transported to the mitochondrial outer membrane. Once in, it gets transported into the mitochondrial inner membrane. The phosphatidic acid reacts with cytidine triphosphate through a phosphatidate cytidyltransferase resulting in the release of a CDP-diacylglycerol (CDP-DG). The resulting compound reacts with a glycerol 3-phosphate through a CDP-diacylglycerol-glycerol-3-phosphate 3-phosphatidyltransferase resulting in the release of cytidine monophosphate and phosphatidylglycerophosphate (PGP). PGP reacts with phosphatidylglycerophosphatase GEP4 resulting in the release of phosphatidylglycerol (PG). PG reacts with a CDP-DG through a cardiolipin synthase resulting in the release of CL and cytidine monophosphate. Cardiolipin remodelling begins with the removal of an acyl chain to form 1-monolysocardiolipin (1-MLCL) via the lipase Cld1p. This is followed by the enzyme Taz1p transferring an acyl chain from a phospholipid (e.g. phosphatidylcholine) to reform cardiolipin.

## Reactions
1. Hydrogen Ion + Glycerone phosphate + NADPH => NADP + Glycerol 3-phosphate
2. (2E)-Hexadecenoyl-CoA + Glycerol 3-phosphate => Coenzyme A + 1-palmitoylglycerol 3-phosphate; catalyst: Glycerol-3-phosphate O-acyltransferase (GPT2, SCT1)
3. Palmityl-CoA + 1-palmitoylglycerol 3-phosphate => Coenzyme A + PA(14:1(9Z)/16:1(11Z)); catalyst: oleoyl-CoA: lysophosphatidate acyltransferase (LOA1, ALE1, TGL4, SLC1, TGL5)
4. Transport: PA(14:1(9Z)/16:1(11Z)) [Mitochondrial Outer Membrane] => PA(14:1(9Z)/16:1(11Z)) [Inner Membrane]; transporter: Ups1/Mdm35p heterodimer (UPS1, MDM35)
5. Transport: PA(14:1(9Z)/16:1(11Z)) [Endoplasmic Reticulum] => PA(14:1(9Z)/16:1(11Z)) [Mitochondrial Outer Membrane]; transporter: ERMES COMPLEX (MMM1, MDM12, MDM10, MDM34)
6. Cytidine triphosphate + Hydrogen Ion + PA(14:1(9Z)/16:1(11Z)) => Pyrophosphate + CDP-DG(14:1(9Z)/16:1(11Z)); catalyst: Phosphatidate cytidylyltransferase (CDS1, TAM41); EC 2.7.7.41
7. CDP-DG(14:1(9Z)/16:1(11Z)) + Glycerol 3-phosphate => Cytidine monophosphate + Hydrogen Ion + PGP(14:1(9Z)/16:1(11Z)); catalyst: CDP-diacylglycerol--glycerol-3-phosphate 3-phosphatidyltransferase (PGS1); EC 2.7.8.5
8. Water + PGP(14:1(9Z)/16:1(11Z)) => PG(14:1(9Z)/16:1(11Z)) + Phosphate; catalyst: Phosphatidylglycerophosphatase GEP4, mitochondrial (GEP4); EC 3.1.3.27
9. PG(14:1(9Z)/16:1(11Z)) + CDP-DG(16:1(11Z)/24:1(11Z)) => Cytidine monophosphate + Hydrogen Ion + CL(14:1(9Z)/16:1(11Z)/16:1(11Z)/24:1(11Z)); catalyst: Cardiolipin synthase (CMP-forming) (CRD1); EC 2.7.8.41
10. CL(14:1(9Z)/16:1(11Z)/16:1(11Z)/24:1(11Z)) => CL(14:1(9Z)/16:1(11Z)/16:1(11Z)/24:1(11Z)) (the change is not specified)
11. CL(14:1(9Z)/16:1(11Z)/16:1(11Z)/24:1(11Z)) => 1-MLCL(0:0/16:0/16:0/16:0); catalyst: lipase Cldp1 (CENPK1137D_3078)
12. 1-MLCL(0:0/16:0/16:0/16:0) => 2-MLCL(16:0/16:0/16:0/0:0)
13. 2-MLCL(16:0/16:0/16:0/0:0) => 2-MLCL(16:0/16:0/16:0/0:0) (the change is not specified)
14. 2-MLCL(16:0/16:0/16:0/0:0) => CL(14:1(9Z)/16:1(11Z)/16:1(11Z)/24:1(11Z)); catalyst: transacylase Taz1p (CENPK1137D_1833)

## Proteins
Glycerol-3-phosphate O-acyltransferase 2 (GPT2, P36148); Glycerol-3-phosphate O-acyltransferase 1 (SCT1, P32784); acyl-CoA:lyso-phospholipid acyltransferase (ALE1, Q08548); Probable 1-acyl-sn-glycerol-3-phosphate acyltransferase (SLC1, P33333); Lipase 4 (TGL4, P36165); Lysophosphatidic acid:oleoyl-CoA acyltransferase 1 (LOA1, Q06508); Lipase 5 (TGL5, Q12043); CDP-diacylglycerol--glycerol-3-phosphate 3-phosphatidyltransferase (PGS1, P25578); Phosphatidate cytidylyltransferase, mitochondrial (TAM41, P53230); Phosphatidylglycerophosphatase GEP4, mitochondrial (GEP4, P38812); Protein UPS1, mitochondrial (UPS1, Q05776); Mitochondrial distribution and morphology protein 34 (MDM34, P53083); Phosphatidate cytidylyltransferase (CDS1, P38221); Mitochondrial distribution and morphology protein 35 (MDM35, O60200); Maintenance of mitochondrial morphology protein 1 (MMM1, P41800); Mitochondrial distribution and morphology protein 10 (MDM10, P18409); Mitochondrial distribution and morphology protein 12 (MDM12, Q92328); Cardiolipin synthase (CMP-forming) (CRD1, Q07560); lipase Cldp1 (CENPK1137D_3078, N1P9W4); transacylase Taz1p (CENPK1137D_1833, N1NWI7)

## Metabolites
(2E)-Hexadecenoyl-CoA; 1-MLCL(0:0/16:0/16:0/16:0); 1-palmitoylglycerol 3-phosphate; 2-MLCL(16:0/16:0/16:0/0:0); CDP-DG(14:1(9Z)/16:1(11Z)); CDP-DG(16:1(11Z)/24:1(11Z)); CL(14:1(9Z)/16:1(11Z)/16:1(11Z)/24:1(11Z)); Coenzyme A; Cytidine monophosphate; Cytidine triphosphate; Glycerol 3-phosphate; Glycerone phosphate; Hydrogen Ion; NADP; NADPH; PA(14:1(9Z)/16:1(11Z)); PG(14:1(9Z)/16:1(11Z)); PGP(14:1(9Z)/16:1(11Z)); Palmityl-CoA; Phosphate; Pyrophosphate; Water

## References
PMID 8196651, PMID 7961476, PMID 15210723, PMID 7476212, PMID 8789261, PMID 9169874, PMID 11544256, PMID 8196765, PMID 24374639, PMID 7608137, PMID 1332308, PMID 8972579, PMID 8203164

Pathway: Cardiolipin Biosynthesis CL(14:1(9Z)/16:1(11Z)/16:1(11Z)/24:1(11Z)) (SMP0010249, PW011107)